S. cerevisiae genome-scale model (bheavner/yeast_models): Mitochondrial type II fatty acid synthase
Organism: Saccharomyces cerevisiae
11 reactions.

1. Acyl carrier protein, mitochondrial (ACP1)
   NADH + ubiquinone-9 -> NAD(+) + ubiquinols  (mitochondrion)

2. Grouped fatty acid synthesis, mitochondrial (YKL192C_YER061C_YOR221C_YKL055C_1)
   acyl-[acp] + 4 malonyl-[acp] + 8 NADPH -> 4 acyl-carrier protein + decanoyl-[acp] + 4 CO2 + 8 NADP(+)  (mitochondrion)

3. Grouped fatty acid synthesis, mitochondrial (YKL192C_YER061C_YOR221C_YKL055C_2)
   acyl-[acp] + 5 malonyl-[acp] + 10 NADPH -> 5 acyl-carrier protein + 5 CO2 + dodecanoyl-[acp] + 10 NADP(+)  (mitochondrion)

4. Grouped fatty acid synthesis, mitochondrial (YKL192C_YER061C_YOR221C_YKL055C_3)
   acyl-[acp] + 6 malonyl-[acp] + 12 NADPH -> 6 acyl-carrier protein + 6 CO2 + myristoyl-[acp] + 12 NADP(+)  (mitochondrion)

5. Grouped fatty acid synthesis, mitochondrial (YKL192C_YER061C_YOR221C_YKL055C_4)
   acyl-[acp] + 6 malonyl-[acp] + 11 NADPH -> 6 acyl-carrier protein + 6 CO2 + 11 NADP(+) + tetradecenoyl-[acp]  (mitochondrion)

6. Grouped fatty acid synthesis, mitochondrial (YKL192C_YER061C_YOR221C_YKL055C_5)
   acyl-[acp] + 7 malonyl-[acp] + 14 NADPH -> 7 acyl-carrier protein + 7 CO2 + hexadecanoyl-[acp] + 14 NADP(+)  (mitochondrion)

7. Grouped fatty acid synthesis, mitochondrial (YKL192C_YER061C_YOR221C_YKL055C_6)
   acyl-[acp] + 7 malonyl-[acp] + 13 NADPH -> 7 acyl-carrier protein + 7 CO2 + 13 NADP(+) + palmitoyl-[acp]  (mitochondrion)

8. Grouped fatty acid synthesis, mitochondrial (YKL192C_YER061C_YOR221C_YKL055C_7)
   acyl-[acp] + 8 malonyl-[acp] + 16 NADPH -> 8 acyl-carrier protein + 8 CO2 + 16 NADP(+) + stearoyl-[acp]  (mitochondrion)

9. Grouped fatty acid synthesis, mitochondrial (YKL192C_YER061C_YOR221C_YKL055C_8)
   acyl-[acp] + 8 malonyl-[acp] + 15 NADPH -> 8 acyl-carrier protein + 8 CO2 + 15 NADP(+) + oleoyl-[acp]  (mitochondrion)

10. Grouped fatty acid synthesis, mitochondrial (YKL192C_YER061C_YOR221C_YKL055C_9)
   acyl-[acp] + 8 malonyl-[acp] + 14 NADPH -> 8 acyl-carrier protein + 8 CO2 + alpha-linolenoyl-[acp] + 14 NADP(+)  (mitochondrion)

11. 3-oxoacyl-[acyl-carrier-protein] synthase homolog (CEM1), EC 2.3.1.41
   acyl-[acp] + malonyl-[acp] -> 3-oxoacyl-[acp] + acyl-carrier protein + CO2  (mitochondrion)